Pathway: Phenylalanine metabolism - Blattabacterium sp. (Mastotermes darwiniensis)
KEGG pathway bmm00360
Organism: Blattabacterium sp. (Mastotermes darwiniensis) (Prokaryotes > Bacteria > Bacteroidota > Blattabacterium)
Derived from the reference map by orthology, which does not show that the pathway is active here.
Class: Metabolism > Amino acid metabolism

## Reactions
- Phenylpyruvate <=> L-Phenylalanine. L-Phenylalanine + 2-Oxoglutarate <=> Phenylpyruvate + L-Glutamate (R00694, EC 2.6.1.1, 2.6.1.9). Catalysed by aspartate aminotransferase: aspC (MADAR_088); histidinol-phosphate aminotransferase: hisC (MADAR_159).
